One subsystem of Path2Models BMID000000140476, a genome-scale metabolic model of Shigella sonnei 53G: 34 reactions and 44 genes.
The model assigns no subsystems; reactions are grouped by the KEGG pathway of their KEGG reaction, so a group may be only a fragment of its pathway. Arrows are two-way because the pipeline did not curate directions.

1. isocitrate hydro-lyase (cis-aconitate-forming), EC 4.2.1.3
   H2O + cis-aconitate(3-) <=> isocitrate(3-)  (intracellular)
   Genes: SSON53_00645 or SSON53_04060 or SSON53_11005

2. isocitrate glyoxylate-lyase (succinate-forming), EC 4.1.3.1
   isocitrate(3-) <=> succinate(2-) + glyoxylate  (intracellular)
   Genes: SSON53_24175

3. acetyl-CoA:glyoxylate C-acetyltransferase (thioester-hydrolysing, carboxymethyl-forming), EC 2.3.3.9, 4.1.3.2
   H2O + acetyl-CoA(4-) + glyoxylate <=> H(+) + CoA + (S)-malate  (intracellular)
   Genes: SSON53_24165

4. (S)-malate:NAD+ oxidoreductase, EC 1.1.1.299, 1.1.1.37, 1.1.1.38
   H(+) + NADH(2-) + oxaloacetate <=> NAD(+) + (S)-malate  (intracellular)
   Genes: SSON53_19575

5. D-Glycerate:NAD+ 2-oxidoreductase, EC 1.1.1.26, 1.1.1.29, 1.1.1.79, 1.1.1.81
   H(+) + NADH(2-) + 3-hydroxypyruvate <=> D-glycerate + NAD(+)  (intracellular)
   Genes: SSON53_05600

6. ATP:(R)-glycerate 3-phosphotransferase, EC 2.7.1.31
   H(+) + 3-phospho-D-glycerate + ADP <=> D-glycerate + ATP  (intracellular)
   Genes: SSON53_19075

7. D-Glycerate:NADP+ 2-oxidoreductase, EC 1.1.1.79, 1.1.1.81, 1.1.1.92
   H(+) + 3-hydroxypyruvate + NADPH <=> D-glycerate + NADP(+)  (intracellular)
   Genes: SSON53_05600

8. (R)-Glycerate:NAD+ oxidoreductase, EC 1.1.1.-, 1.1.1.60
   H(+) + NADH(2-) + 2-hydroxy-3-oxopropanoate <=> D-glycerate + NAD(+)  (intracellular)
   Genes: SSON53_19080

9. (R)-Glycerate:NADP+ oxidoreductase, EC 1.1.1.60
   H(+) + 2-hydroxy-3-oxopropanoate + NADPH <=> D-glycerate + NADP(+)  (intracellular)
   Genes: SSON53_19080

10. glycolate:NADP+ oxidoreductase, EC 1.1.1.26, 1.1.1.79
   H(+) + NADPH + glyoxylate <=> glycolate + NADP(+)  (intracellular)
   Genes: SSON53_05600

11. glycolaldehyde:NAD+ oxidoreductase, EC 1.2.1.21
   H2O + glycolaldehyde + NAD(+) <=> 2 H(+) + NADH(2-) + glycolate  (intracellular)
   Genes: SSON53_10125

12. 2-Phosphoglycolate phosphohydrolase, EC 3.1.3.18
   H2O + 2-phosphonatoglycolate(3-) <=> glycolate + phosphate  (intracellular)
   Genes: SSON53_20280

13. Glycolate:oxygen 2-oxidoreductase, EC 1.1.3.-, 1.1.3.15
   hydrogen peroxide + glyoxylate <=> glycolate + dioxygen  (intracellular)
   Genes: SSON53_05600

14. Glycolate:NAD+ oxidoreductase, EC 1.1.1.26, 1.1.1.29, 1.1.1.79
   H(+) + NADH(2-) + glyoxylate <=> glycolate + NAD(+)  (intracellular)
   Genes: SSON53_05600

15. glycolate:acceptor 2-oxidoreductase, EC 1.1.99.14
   AH2 + glyoxylate <=> glycolate + an oxidized electron acceptor  (intracellular)
   Genes: SSON53_05600

16. Formate:NAD+ oxidoreductase, EC 1.2.1.2
   formate + NAD(+) <=> NADH(2-) + CO(2)  (intracellular)
   Genes: SSON53_09640 or SSON53_09645 or SSON53_09650 or SSON53_23335 or SSON53_23340 or SSON53_23345 or SSON53_23350 or SSON53_24645 or SSON53_24650

17. oxalyl-CoA carboxy-lyase (formyl-CoA-forming), EC 4.1.1.8
   H(+) + oxalyl-CoA(5-) <=> CO(2) + formyl-CoA(4-)  (intracellular)
   Genes: SSON53_14420

18. glycine synthase, EC 1.4.4.2, 1.8.1.4, 2.1.2.10
   glycine + (6S)-5,6,7,8-tetrahydrofolate + NAD(+) <=> NADH(2-) + CO(2) + NH4(+) + (6R)-5,10-methylenetetrahydrofolate  (intracellular)
   Genes: SSON53_17820 or SSON53_17825

19. 5,10-Methylenetetrahydrofolate:glycine hydroxymethyltransferase, EC 2.1.2.1
   (6R)-5,10-methylenetetrahydrofolate + H2O + glycine <=> L-serine + (6S)-5,6,7,8-tetrahydrofolate  (intracellular)
   Genes: SSON53_15305 or SSON53_17825

20. L-Serine:glyoxylate aminotransferase, EC 2.6.1.45
   L-serine + glyoxylate <=> glycine + 3-hydroxypyruvate  (intracellular)
   Genes: SSON53_15305

21. hydroxypyruvate aldose-ketose-isomerase, EC 5.3.1.22
   3-hydroxypyruvate <=> 2-hydroxy-3-oxopropanoate  (intracellular)
   Genes: SSON53_02700

22. 10-Formyltetrahydrofolate amidohydrolase, EC 3.5.1.10
   H2O + 10-formyltetrahydrofolate(2-) <=> H(+) + formate + (6S)-5,6,7,8-tetrahydrofolate  (intracellular)
   Genes: SSON53_11555

23. 1,2-Ethanediol:NAD+ oxidoreductase, EC 1.1.1.77
   H(+) + NADH(2-) + glycolaldehyde <=> ethylene glycol + NAD(+)  (intracellular)
   Genes: SSON53_17320

24. meso-tartrate:NAD+ oxidoreductase, EC 1.1.1.93, 1.3.1.7
   H(+) + NADH(2-) + 2-hydroxy-3-oxosuccinate(2-) <=> (2R,3S)-tartrate + NAD(+)  (intracellular)
   Genes: SSON53_07390

25. R06180, EC 1.1.1.93
   H(+) + NADH(2-) + 2-hydroxy-3-oxosuccinate(2-) <=> NAD(+) + L-tartrate  (intracellular)
   Genes: SSON53_07390

26. (R,R)-tartrate hydro-lyase (oxaloacetate-forming), EC 4.2.1.32, 4.2.1.81
   H2O + oxaloacetate <=> L-tartrate  (intracellular)
   Genes: SSON53_18695 or SSON53_18700

27. L-Glutamate:ammonia ligase (ADP-forming), EC 6.3.1.2
   H(+) + L-glutamine zwitterion + ADP + phosphate <=> NH4(+) + ATP + L-glutamate  (intracellular)
   Genes: SSON53_23225 or SSON53_02535 or SSON53_09130

28. hydrogen-peroxide:hydrogen-peroxide oxidoreductase, EC 1.11.1.21, 1.11.1.6
   2 H2O + dioxygen <=> 2 hydrogen peroxide  (intracellular)
   Genes: SSON53_08020

29. D-Ribulose 1,5-bisphosphate oxygenase, EC 4.1.1.-, 4.1.1.39
   2 H(+) + 3-phospho-D-glycerate + 2-phosphonatoglycolate(3-) <=> D-ribulose 1,5-bisphosphate(4-) + dioxygen  (intracellular)
   Genes: SSON53_18425 or SSON53_23020

30. 4-hydroxy-2-oxoglutarate glyoxylate-lyase (pyruvate-forming), EC 4.1.1.3, 4.1.2.14, 4.1.3.16
   pyruvate + glyoxylate <=> 4-hydroxy-2-oxoglutarate(2-)  (intracellular)
   Genes: SSON53_07000

31. citrate hydro-lyase (cis-aconitate-forming), EC 4.2.1.3, 4.2.1.4
   H2O + cis-aconitate(3-) <=> citrate  (intracellular)
   Genes: SSON53_00645 or SSON53_04060 or SSON53_11005

32. acetyl-CoA:oxaloacetate C-acetyltransferase (thioester-hydrolysing), EC 2.3.3.1, 2.3.3.3, 4.1.3.7
   H2O + acetyl-CoA(4-) + oxaloacetate <=> H(+) + CoA + citrate  (intracellular)
   Genes: SSON53_03595 or SSON53_03060 or SSON53_03065 or SSON53_03070

33. Acetyl-CoA:acetyl-CoA C-acetyltransferase, EC 2.3.1.16, 2.3.1.9
   CoA + acetoacetyl-CoA(4-) <=> 2 acetyl-CoA(4-)  (intracellular)
   Genes: SSON53_13355 or SSON53_17545

34. (R)-Methylmalonyl-CoA CoA-carbonylmutase, EC 5.4.99.2
   succinyl-CoA(5-) <=> (R)-methylmalonyl-CoA(5-)  (intracellular)
   Genes: SSON53_17875

Genes: SSON53_00645, SSON53_04060, SSON53_11005, SSON53_03595, SSON53_03060, SSON53_03065, SSON53_03070, SSON53_19575, SSON53_13355, SSON53_17545, SSON53_23225, SSON53_02535, SSON53_09130, SSON53_19075, SSON53_15305, SSON53_17825, SSON53_05600, SSON53_17875, SSON53_24165, SSON53_02700, SSON53_07000, SSON53_24175, SSON53_11555, SSON53_14420, SSON53_09640, SSON53_09645, SSON53_09650, SSON53_23335, SSON53_23340, SSON53_23345, SSON53_23350, SSON53_24645, SSON53_24650, SSON53_10125, SSON53_17320, SSON53_19080, SSON53_07390, SSON53_18695, SSON53_18700, SSON53_20280, SSON53_17820, SSON53_08020, SSON53_18425, SSON53_23020

Subsystem: Glyoxylate and dicarboxylate metabolism